Organism: Saccharomyces cerevisiae
Category: Metabolic

Summary:
The biosynthesis of cardiolipin (CL) begins in the endoplasmic reticulum. Glycerone phosphate interacts with an NADPH resulting in the release of NADP and glycerol 3-phosphate. Glycerol 3-phosphate reacts with glycerol-3-phosphate O-acyltransferase resulting in the release of 1-acyl-sn-glycerol 3-phosphate (lysophosphatidic acid or LysoPA). The resulting compound reacts with an acyl-CoA via lysophosphatidate acyltransferase, resulting in the release of a phosphatidic acid (PA or 1,2-diacyl-sn-glycerol 3-phosphate). Phosphatidic acid is transported to the mitochondrial outer membrane. Once in, it gets transported into the mitochondrial inner membrane. The phosphatidic acid reacts with cytidine triphosphate through a phosphatidate cytidyltransferase resulting in the release of a CDP-diacylglycerol (CDP-DG). The resulting compound reacts with a glycerol 3-phosphate through a CDP-diacylglycerol-glycerol-3-phosphate 3-phosphatidyltransferase resulting in the release of cytidine monophosphate and phosphatidylglycerophosphate (PGP). PGP reacts with phosphatidylglycerophosphatase GEP4 resulting in the release of phosphatidylglycerol (PG). PG reacts with a CDP-DG through a cardiolipin synthase resulting in the release of CL and cytidine monophosphate. Cardiolipin remodelling begins with the removal of an acyl chain to form 1-monolysocardiolipin (1-MLCL) via the lipase Cld1p. This is followed by the enzyme Taz1p transferring an acyl chain from a phospholipid (e.g. phosphatidylcholine) to reform cardiolipin.

Reactions and transport:
1. Hydrogen Ion + Glycerone phosphate + NADPH => NADP + Glycerol 3-phosphate
2. (2E)-Hexadecenoyl-CoA + Glycerol 3-phosphate => Coenzyme A + 1-palmitoylglycerol 3-phosphate; catalyst: Glycerol-3-phosphate O-acyltransferase (GPT2, SCT1)
3. Palmityl-CoA + 1-palmitoylglycerol 3-phosphate => Coenzyme A + PA(12:0/16:1(11Z)); catalyst: oleoyl-CoA: lysophosphatidate acyltransferase (LOA1, ALE1, TGL4, SLC1, TGL5)
4. Transport: PA(12:0/16:1(11Z)) [Mitochondrial Outer Membrane] => PA(12:0/16:1(11Z)) [Inner Membrane]; transporter: Ups1/Mdm35p heterodimer (UPS1, MDM35)
5. Transport: PA(12:0/16:1(11Z)) [Endoplasmic Reticulum] => PA(12:0/16:1(11Z)) [Mitochondrial Outer Membrane]; transporter: ERMES COMPLEX (MMM1, MDM12, MDM10, MDM34)
6. Cytidine triphosphate + Hydrogen Ion + PA(12:0/16:1(11Z)) => Pyrophosphate + CDP-DG(12:0/16:1(11Z)); catalyst: Phosphatidate cytidylyltransferase (CDS1, TAM41); EC 2.7.7.41
7. Glycerol 3-phosphate + CDP-DG(12:0/16:1(11Z)) => Cytidine monophosphate + PGP(16:0/16:0) + Hydrogen Ion; catalyst: CDP-diacylglycerol--glycerol-3-phosphate 3-phosphatidyltransferase (PGS1); EC 2.7.8.5
8. Water + PGP(16:0/16:0) => PG(16:0/16:0) + Phosphate; catalyst: Phosphatidylglycerophosphatase GEP4, mitochondrial (GEP4); EC 3.1.3.27
9. PG(16:0/16:0) + CDP-DG(16:0/16:0) => Cytidine monophosphate + CL(12:0/16:1(11Z)/18:1(11Z)/22:1(11Z)) + Hydrogen Ion; catalyst: Cardiolipin synthase (CMP-forming) (CRD1); EC 2.7.8.41
10. CL(12:0/16:1(11Z)/18:1(11Z)/22:1(11Z)) => CL(12:0/16:1(11Z)/18:1(11Z)/22:1(11Z)) (the change is not specified)
11. CL(12:0/16:1(11Z)/18:1(11Z)/22:1(11Z)) => 1-MLCL(0:0/16:0/16:0/16:0); catalyst: lipase Cldp1 (CENPK1137D_3078)
12. 1-MLCL(0:0/16:0/16:0/16:0) => 2-MLCL(16:0/16:0/16:0/0:0)
13. 2-MLCL(16:0/16:0/16:0/0:0) => 2-MLCL(16:0/16:0/16:0/0:0) (the change is not specified)
14. 2-MLCL(16:0/16:0/16:0/0:0) => CL(12:0/16:1(11Z)/18:1(11Z)/22:1(11Z)); catalyst: transacylase Taz1p (CENPK1137D_1833)

Proteins:
Glycerol-3-phosphate O-acyltransferase 2 (GPT2, P36148); Glycerol-3-phosphate O-acyltransferase 1 (SCT1, P32784); acyl-CoA:lyso-phospholipid acyltransferase (ALE1, Q08548); Probable 1-acyl-sn-glycerol-3-phosphate acyltransferase (SLC1, P33333); Lipase 4 (TGL4, P36165); Lysophosphatidic acid:oleoyl-CoA acyltransferase 1 (LOA1, Q06508); Lipase 5 (TGL5, Q12043); CDP-diacylglycerol--glycerol-3-phosphate 3-phosphatidyltransferase (PGS1, P25578); Phosphatidate cytidylyltransferase, mitochondrial (TAM41, P53230); Phosphatidylglycerophosphatase GEP4, mitochondrial (GEP4, P38812); Protein UPS1, mitochondrial (UPS1, Q05776); Mitochondrial distribution and morphology protein 34 (MDM34, P53083); Phosphatidate cytidylyltransferase (CDS1, P38221); Mitochondrial distribution and morphology protein 35 (MDM35, O60200); Maintenance of mitochondrial morphology protein 1 (MMM1, P41800); Mitochondrial distribution and morphology protein 10 (MDM10, P18409); Mitochondrial distribution and morphology protein 12 (MDM12, Q92328); Cardiolipin synthase (CMP-forming) (CRD1, Q07560); lipase Cldp1 (CENPK1137D_3078, N1P9W4); transacylase Taz1p (CENPK1137D_1833, N1NWI7)

Metabolites:
(2E)-Hexadecenoyl-CoA; 1-MLCL(0:0/16:0/16:0/16:0); 1-palmitoylglycerol 3-phosphate; 2-MLCL(16:0/16:0/16:0/0:0); CDP-DG(12:0/16:1(11Z)); CDP-DG(16:0/16:0); CL(12:0/16:1(11Z)/18:1(11Z)/22:1(11Z)); Coenzyme A; Cytidine monophosphate; Cytidine triphosphate; Glycerol 3-phosphate; Glycerone phosphate; Hydrogen Ion; NADP; NADPH; PA(12:0/16:1(11Z)); PG(16:0/16:0); PGP(16:0/16:0); Palmityl-CoA; Phosphate; Pyrophosphate; Water

Pathway: Cardiolipin Biosynthesis CL(12:0/16:1(11Z)/18:1(11Z)/22:1(11Z)) (SMP0006551, PW007349)